Limonene and pinene degradation in Streptococcus sp. FDAARGOS_521
Subsystem of 2420309.3 (emmamglass/PATHGENN), a genome-scale metabolic model of Streptococcus sp. FDAARGOS_521. It holds 5 reactions and 4 genes.
The model file names no subsystems; reactions are grouped by the subsystem or pathway that their identifiers have in BiGG, VMH, KEGG or MetaCyc, so a group may be only a fragment of its pathway.
Identifiers like seq:SZO_15360 are KEGG genes, often of other species, which seem to stand in for this genome's matching genes.

1. 4-isopropenyl-7-methyloxepan-2-one lactonohydrolase, EC 3.1.1.83
   (4S,7R)-4-Isopropenyl-7-methyl-2-oxo-oxepanone + H2O => (3S)-6-Hydroxy-3-isopropenyl-heptanoate + H+  (cytosol)
   Genes: seq:SZO_15360 or lmoi:VV02_16325

2. limonene,NADPH:oxygen oxidoreductase, EC 1.14.13.107
   (+)-Limonene + NADPH + O2 + H+ => Limonene oxide + H2O + NADP  (cytosol)
   Genes: ncy:NOCYR_3944 or gpo:GPOL_c09000

3. (S)-limonene,NADH:oxygen oxidoreductase, EC 1.14.13.107
   Limonene + NADH + O2 + H+ => (4S)-Limonene-1,2-epoxide + H2O + NAD  (cytosol)
   Genes: ncy:NOCYR_3944 or gpo:GPOL_c09000

4. Limonene 1,2-Monooxygenase, EC 1.14.13.107
   NADH + O2 + H+ + (+)-Limonene => H2O + NAD + Limonene oxide  (cytosol)
   Genes: ncy:NOCYR_3944 or gpo:GPOL_c09000

5. (S)-limonene,NADPH:oxygen oxidoreductase, EC 1.14.13.107
   NADPH + O2 + H+ + Limonene => H2O + NADP + (4S)-Limonene-1,2-epoxide  (cytosol)
   Genes: ncy:NOCYR_3944 or gpo:GPOL_c09000

Genes: seq:SZO_15360, lmoi:VV02_16325, ncy:NOCYR_3944, gpo:GPOL_c09000